Cardiolipin Biosynthesis CL(18:1(9Z)/18:4(6Z,9Z,12Z,15Z)/20:2(11Z,14Z)/20:5(5Z,8Z,11Z,14Z,17Z)) (SMP0215053, PW216746)

Organism: Homo sapiens
Category: Metabolic

Description:
Cardiolipin (CL) is an important component of the inner mitochondrial membrane where it constitutes about 20% of the total lipid composition. It is essential for the optimal function of numerous enzymes that are involved in mitochondrial energy metabolism (Wikipedia). Cardiolipin biosynthesis occurs mainly in the mitochondria, but there also exists an alternative synthesis route for CDP-diacylglycerol that takes place in the endoplasmic reticulum. This second route may supplement this pathway. All membrane-localized enzymes are coloured dark green in the image. First, dihydroxyacetone phosphate (or glycerone phosphate) from glycolysis is used by the cytosolic enzyme glycerol-3-phosphate dehydrogenase [NAD(+)] to synthesize sn-glycerol 3-phosphate. Second, the mitochondrial outer membrane enzyme glycerol-3-phosphate acyltransferase esterifies an acyl-group to the sn-1 position of sn-glycerol 3-phosphate to form 1-acyl-sn-glycerol 3-phosphate (lysophosphatidic acid or LPA). Third, the enzyme 1-acyl-sn-glycerol-3-phosphate acyltransferase converts LPA into phosphatidic acid (PA or 1,2-diacyl-sn-glycerol 3-phosphate) by esterifying an acyl-group to the sn-2 position of the glycerol backbone. PA is then transferred to the inner mitochondrial membrane to continue cardiolipin synthesis. Fourth, magnesium-dependent phosphatidate cytidylyltransferase catalyzes the conversion of PA into CDP-diacylglycerol. Fifth, CDP-diacylglycerol--glycerol-3-phosphate 3-phosphatidyltransferase synthesizes phosphatidylglycerophosphate (PGP). Sixth, phosphatidylglycerophosphatase and protein-tyrosine phosphatase dephosphorylates PGP to form phosphatidylglycerol (PG). Last, cardiolipin synthase catalyzes the synthesis of cardiolipin by transferring a phosphatidyl group from a second CDP-diacylglycerol to PG. It requires a divalent metal cation cofactor.

Reactions among these elements:
1. Dihydroxyacetone phosphate + NADH => Glycerol 3-phosphate + NAD; catalyst: Glycerol-3-phosphate dehydrogenase [NAD(+)], cytoplasmic (GPD1)
2. Oleoyl-CoA + Glycerol 3-phosphate => Coenzyme A + LysoPA(18:1(9Z)/0:0); catalyst: Glycerol-3-phosphate acyltransferase (GPAM), glycerol-3-phosphate acyltransferase
3. LysoPA(18:1(9Z)/0:0) + Stearidonoyl-CoA => Coenzyme A + PA(18:1(9Z)/18:4(6Z,9Z,12Z,15Z)); catalyst: 1-Acyl-sn-glycerol-3-phosphate acyltransferase epsilon

Proteins:
Glycerol-3-phosphate dehydrogenase [NAD(+)], cytoplasmic (GPD1, P21695); 1-Acyl-sn-glycerol-3-phosphate acyltransferase epsilon (AGPAT5, Q9NUQ2); Phosphatidate cytidylyltransferase 2 (CDS2, O95674); CDP-diacylglycerol--glycerol-3-phosphate 3-phosphatidyltransferase, mitochondrial (PGS1, Q32NB8); Phosphatidylglycerophosphatase and protein-tyrosine phosphatase 1 (PTPMT1, Q8WUK0); Cardiolipin synthase (CRLS1, Q9UJA2); Glycerol-3-phosphate acyltransferase

Genes in the diagram:
GPAM

Metabolites:
Coenzyme A; Cytidine monophosphate; Cytidine triphosphate; Dihydroxyacetone phosphate; Glycerol 3-phosphate; Hydrogen Ion; LysoPA(18:1(9Z)/0:0); NAD; NADH; Oleoyl-CoA; PA(18:1(9Z)/18:4(6Z,9Z,12Z,15Z)); PG(16:0/16:0); Phosphate; Pyrophosphate; Stearidonoyl-CoA; Water

References:
PMID 16678169, PMID 21173190, PMID 22409430, PMID 16460752, PMID 24549054, PMID 7772607, PMID 14702039, PMID 17974005